Pathway: Arginine and proline metabolism - Mesorhizobium sp. INR15
KEGG pathway meir00330
Organism: Mesorhizobium sp. INR15 (Prokaryotes > Bacteria > Alphaproteobacteria > Hyphomicrobiales)
Projected from a reference pathway through KEGG orthologs, so not all of it need apply to this organism.
Only part of this genome's gene assignments is listed here.
Class: Metabolism > Amino acid metabolism

## Proline degradation, proline => glutamate (module M00970, complete in this genome)
Step 1: L-Proline => (S)-1-Pyrroline-5-carboxylate. L-Proline + Quinone <=> (S)-1-Pyrroline-5-carboxylate + Hydroquinone (R01253, EC 1.5.5.2). Catalysed by RHH-type transcriptional regulator, proline utilization regulon repressor / proline dehydrogenase / delta 1-pyrroline-5-carboxylate dehydrogenase: putA (GA829_19085).
Step 2: (S)-1-Pyrroline-5-carboxylate <=> L-Glutamate 5-semialdehyde. L-Glutamate 5-semialdehyde <=> (S)-1-Pyrroline-5-carboxylate + H2O (R03314). Non-enzymatic.
Step 3: L-Glutamate 5-semialdehyde => L-Glutamate. L-Glutamate 5-semialdehyde + NADP+ + H2O <=> L-Glutamate + NADPH + H+ (R13148, EC 1.2.1.88). Catalysed by RHH-type transcriptional regulator, proline utilization regulon repressor / proline dehydrogenase / delta 1-pyrroline-5-carboxylate dehydrogenase: putA.

## Further reactions
L-Ornithine => Putrescine. L-Ornithine <=> Putrescine + CO2 (R00670, EC 4.1.1.17). Catalysed by ornithine decarboxylase: GA829_17465.
L-Glutamate 5-semialdehyde => L-Glutamate. L-Glutamate 5-semialdehyde + NAD+ + H2O <=> L-Glutamate + NADH + H+ (R00245, EC 1.2.1.88). Catalysed by RHH-type transcriptional regulator, proline utilization regulon repressor / proline dehydrogenase / delta 1-pyrroline-5-carboxylate dehydrogenase: putA.
(S)-1-Pyrroline-5-carboxylate => L-Glutamate. (S)-1-Pyrroline-5-carboxylate + NAD+ + 2 H2O <=> L-Glutamate + NADH + H+ (R00707, EC 1.2.1.88). Catalysed by RHH-type transcriptional regulator, proline utilization regulon repressor / proline dehydrogenase / delta 1-pyrroline-5-carboxylate dehydrogenase: putA.
L-4-Hydroxyglutamate semialdehyde => L-erythro-4-Hydroxyglutamate. L-erythro-4-Hydroxyglutamate + NADH + H+ <=> L-4-Hydroxyglutamate semialdehyde + NAD+ + H2O (R05051, EC 1.2.1.88). Catalysed by RHH-type transcriptional regulator, proline utilization regulon repressor / proline dehydrogenase / delta 1-pyrroline-5-carboxylate dehydrogenase: putA.
L-1-Pyrroline-3-hydroxy-5-carboxylate => L-erythro-4-Hydroxyglutamate. L-1-Pyrroline-3-hydroxy-5-carboxylate + NAD+ + 2 H2O <=> L-erythro-4-Hydroxyglutamate + NADH + H+ (R04444, EC 1.2.1.88). Catalysed by RHH-type transcriptional regulator, proline utilization regulon repressor / proline dehydrogenase / delta 1-pyrroline-5-carboxylate dehydrogenase: putA.
L-1-Pyrroline-3-hydroxy-5-carboxylate => L-erythro-4-Hydroxyglutamate. L-1-Pyrroline-3-hydroxy-5-carboxylate + NADP+ + 2 H2O <=> L-erythro-4-Hydroxyglutamate + NADPH + H+ (R04445, EC 1.2.1.88). Catalysed by RHH-type transcriptional regulator, proline utilization regulon repressor / proline dehydrogenase / delta 1-pyrroline-5-carboxylate dehydrogenase: putA.

## Modules complete in this genome
Proline degradation, proline => glutamate (M00970)
